SRR9219888.asm1 (Gibbons-Lab/2021_microbiome_course_data): Tyrosine, Tryptophan, and Phenylalanine Metabolism
Organism: an organism or community that the file does not name
24 reactions and 37 genes.
The model file names no subsystems; reactions are grouped by the subsystem or pathway that their identifiers have in BiGG, VMH, KEGG or MetaCyc, so a group may be only a fragment of its pathway.

1. 3-deoxy-D-arabino-heptulosonate 7-phosphate synthetase, EC 2.5.1.54
   D-Erythrose 4-phosphate + H2O + Phosphoenolpyruvate -> 2-Dehydro-3-deoxy-D-arabino-heptonate 7-phosphate + Phosphate  (cytosol)
   Genes: k141_225_128 or k141_59_13 or k141_63_71

2. 3-dehydroquinate synthase, EC 4.2.3.4
   2-Dehydro-3-deoxy-D-arabino-heptonate 7-phosphate -> 3-Dehydroquinate + Phosphate  (cytosol)
   Genes: k141_208_46 or k141_45_1

3. 3-dehydroquinate dehydratase, irreversible, EC 4.2.1.10
   3-Dehydroquinate -> 3-Dehydroshikimate + H2O  (cytosol)
   Genes: k141_26_41 or k141_270_3 or k141_45_1 or k141_89_4

4. Shikimate dehydrogenase, EC 1.1.1.25, 1.1.1.282
   3-Dehydroshikimate + H+ + NADPH <-> NADP+ + Shikimate  (cytosol)
   Genes: k141_103_7 or k141_187_45 or k141_270_4 or k141_45_1

5. Shikimate kinase, EC 2.7.1.71
   ATP + Shikimate -> ADP + H+ + Shikimate 5-phosphate  (cytosol)
   Genes: k141_208_46 or k141_208_47 or k141_268_40 or k141_45_1

6. 3-phosphoshikimate 1-carboxyvinyltransferase, EC 2.5.1.19
   Phosphoenolpyruvate + Shikimate 5-phosphate <-> 5-O-(1-Carboxyvinyl)-3-phosphoshikimate + Phosphate  (cytosol)
   Genes: k141_45_1

7. Chorismate synthase, EC 4.2.3.5
   5-O-(1-Carboxyvinyl)-3-phosphoshikimate -> Chorismate + Phosphate  (cytosol)
   Genes: k141_128_144

8. Anthranilate synthase, EC 4.1.3.27
   Chorismate + L-Glutamine -> Anthranilate + L-Glutamate + H+ + Pyruvate  (cytosol)
   Genes: k141_208_23 or k141_293_6 or k141_293_7 or (k141_208_23 and k141_293_7) or (k141_208_23 and k141_59_120) or (k141_218_67 and k141_293_7) or (k141_293_6 and k141_293_7)

9. Anthranilate phosphoribosyltransferase, EC 2.4.2.18
   Anthranilate + 5-Phospho-alpha-D-ribose 1-diphosphate -> Diphosphate + N-(5-Phospho-D-ribosyl)anthranilate  (cytosol)
   Genes: k141_293_6 or k141_293_7

10. Phosphoribosylanthranilate isomerase (irreversible), EC 5.3.1.24
   N-(5-Phospho-D-ribosyl)anthranilate -> 1-(2-Carboxyphenylamino)-1-deoxy-D-ribulose 5-phosphate  (cytosol)
   Genes: k141_218_66 or k141_293_5

11. Indole-3-glycerol-phosphate synthase, EC 4.1.1.48
   1-(2-Carboxyphenylamino)-1-deoxy-D-ribulose 5-phosphate + H+ -> C'-(3-Indolyl)-glycerol 3-phosphate + CO2 + H2O  (cytosol)
   Genes: k141_208_23 or k141_293_5

12. Tryptophan synthase (indoleglycerol phosphate), EC 4.2.1.20
   C'-(3-Indolyl)-glycerol 3-phosphate + L-Serine -> Glyceraldehyde 3-phosphate + H2O + L-Tryptophan  (cytosol)
   Genes: k141_293_3 or k141_293_4 or (k141_293_3 and k141_293_4)

13. Tryptophanase (L-tryptophan), EC 4.1.99.1
   H2O + L-Tryptophan <-> Indole + Ammonium + Pyruvate  (cytosol)
   Genes: k141_222_2

14. Tryptophan synthase (indole), EC 4.2.1.122, 4.2.1.20
   Indole + L-Serine -> H2O + L-Tryptophan  (cytosol)
   Genes: k141_293_4 or (k141_293_3 and k141_293_4)

15. Tryptophan synthase (indoleglycerol phosphate), EC 4.1.2.8, 4.2.1.20
   C'-(3-Indolyl)-glycerol 3-phosphate -> Glyceraldehyde 3-phosphate + Indole  (cytosol)
   Genes: k141_293_3 or k141_293_4 or (k141_293_3 and k141_293_4)

16. Phenylalanine transaminase, EC 2.6.1.1, 2.6.1.5, 2.6.1.57, 2.6.1.9
   2-Oxoglutarate + L-Phenylalanine <-> L-Glutamate + Phenylpyruvate  (cytosol)
   Genes: k141_100_6 or k141_128_103 or k141_153_4 or k141_218_69 or k141_220_27 or k141_23_20 or k141_270_75 or k141_297_60 or k141_72_19 or k141_8_28

17. Tyrosine transaminase, EC 2.6.1.1, 2.6.1.5, 2.6.1.57, 2.6.1.9
   2-Oxoglutarate + L-Tyrosine <-> 3-(4-Hydroxyphenyl)pyruvate + L-Glutamate  (cytosol)
   Genes: k141_100_6 or k141_128_103 or k141_153_4 or k141_218_69 or k141_220_27 or k141_23_20 or k141_270_75 or k141_297_60 or k141_72_19 or k141_8_28

18. Tyrosine transaminase  irreversible, EC 2.6.1.1, 2.6.1.5, 2.6.1.57, 2.6.1.9
   3-(4-Hydroxyphenyl)pyruvate + L-Glutamate -> 2-Oxoglutarate + L-Tyrosine  (cytosol)
   Genes: k141_220_27 or k141_72_19

19. Chorismate mutase, EC 5.4.99.5
   Chorismate -> Prephenate  (cytosol)
   Genes: k141_63_72 or k141_63_73

20. Prephenate dehydrogenase, EC 1.3.1.12
   NAD+ + Prephenate -> 3-(4-Hydroxyphenyl)pyruvate + CO2 + NADH  (cytosol)
   Genes: k141_63_72

21. Prephenate dehydratase, EC 4.2.1.51, 4.2.1.91
   H+ + Prephenate -> CO2 + H2O + Phenylpyruvate  (cytosol)
   Genes: k141_63_73

22. Quinate dehydrogenase, EC 1.1.1.24, 1.1.1.282
   NAD+ + Quinate -> 3-Dehydroquinate + H+ + NADH  (cytosol)
   Genes: k141_270_4

23. Quinate dehydrogenase (NADP)
   NADP+ + Quinate -> 3-Dehydroquinate + H+ + NADPH  (cytosol)
   Genes: k141_270_4

24. Phospho-L-tyrosine phosphatase (periplasmic)
   H2O + Phosphotyrosine -> Phosphate + L-Tyrosine  (periplasm)
   Genes: k141_72_17

Genes: k141_293_6, k141_293_7, k141_208_23, k141_59_120, k141_218_67, k141_63_72, k141_63_73, k141_128_144, k141_225_128, k141_59_13, k141_63_71, k141_208_46, k141_45_1, k141_26_41, k141_270_3, k141_89_4, k141_293_5, k141_100_6, k141_128_103, k141_153_4, k141_218_69, k141_220_27, k141_23_20, k141_270_75, k141_297_60, k141_72_19, k141_8_28, k141_218_66, k141_270_4, k141_103_7, k141_187_45, k141_208_47, k141_268_40, k141_222_2, k141_293_3, k141_293_4, k141_72_17